AGORA2 Escherichia coli DEC7E: Reactions with no subsystem
Organism: Escherichia coli DEC7E
39 reactions and 18 genes.

reaction | equation | compartment | EC | gene rule | PMID
ATP synthase (four protons for one ATP), periplasmatic | ADP [cytosol] + 4 H+ [periplasm] + phosphate [cytosol] -> ATP [cytosol] + H2O [cytosol] + 3 H+ [cytosol] | several | - | - | -
cytochrome oxidase bd (ubiquinol-8: 2 protons), periplasmatic | 2 H+ [cytosol] + 0.5 O2 [cytosol] + Ubiquinol-8 [cytosol] -> H2O [cytosol] + 2 H+ [periplasm] + Ubiquinone-8 [cytosol] | several | - | - | -
formate dehydrogenase (quinone-8: 2 protons), periplasmatic | Formate [cytosol] + 3 H+ [cytosol] + Ubiquinone-8 [cytosol] -> CO2 [cytosol] + 2 H+ [periplasm] + Ubiquinol-8 [cytosol] | several | - | - | -
FMNH2-dependent monooxygenase | Reduced FMN + Isethionic acid + O2 -> FMN + glycolaldehyde + H2O + H+ + Sulfite | cytosol | 1.14.14.5 | WP_000055996.1 or ECDEC7E_RS18630 | -
FMNH2-dependent monooxygenase (methanesulfonate) | Reduced FMN + methanesulfonate + O2 -> formaldehyde + FMN + H2O + H+ + Sulfite | cytosol | 1.14.14.34, 1.14.14.5, 1.14.14. | ECDEC7E_RS18630 or WP_000055996.1 | -
FMNH2-dependent monooxygenase (ethanesulfonate) | ethanesulfonate + Reduced FMN + O2 -> Acetaldehyde + FMN + H2O + H+ + Sulfite | cytosol | - | ECDEC7E_RS18630 or WP_000055996.1 | -
FMNH2-dependent monooxygenase (butanesulfonate) | butanesulfonate + Reduced FMN + O2 -> Butanal + FMN + H2O + H+ + Sulfite | cytosol | 1.14.14.5 | WP_000055996.1 or ECDEC7E_RS18630 | -
FMN-dependent monooxygenase (hexanesulfonate) | Reduced FMN + hexanesulfonate + O2 -> FMN + H2O + H+ + hexanal + Sulfite | cytosol | - | ECDEC7E_RS18630 or WP_000055996.1 | -
FMNH2-dependent monooxygenase (sulfoacetate) | Reduced FMN + O2 + sulfoacetate -> FMN + glyoxylate + H2O + H+ + Sulfite | cytosol | - | WP_000055996.1 or ECDEC7E_RS18630 | -
Fe2 NAD oxidoreductase | 2 Fe2+ + H+ + NAD+ <-> 2 Fe3+ + NADH | cytosol | - | ECDEC7E_RS19240 | -
bio1 | 0.0030965 10-Formyltetrahydrofolate + 0.0030965 2-Demethylmenaquinone 8 + 0.0030965 5-Methyltetrahydrofolate + 0.0030965 acyl carrier protein + 0.025011 Peptidoglycan polymer (n subunits) + 0.0030965 Adenosylcobalamin + 0.42793 L-alanine + 0.0030965 S-Adenosyl-L-methionine + 0.2467 L-arginine + 0.20083 L-asparagine + 0.20083 L-aspartate + 40.1102 ATP + 0.0030965 calcium(2+) + 0.0030965 Chloride + 0.010648 cardiolipin (tetraoctadecanoyl, n-C18:0) + 0.010648 cardiolipin (14-methyl-hexadecanoyl, anteiso-C17) + 0.010648 cardiolipin (15-methyl-hexadecanoyl, iso-C17) + 0.0030965 CoA + 0.0030965 Co2+ + 0.025011 core oligosaccharide lipid A + 0.084104 CTP + 0.0030965 Cu2+ + 0.076147 L-cysteine + 0.015828 dATP + 0.016213 dCTP + 0.016213 dGTP + DNA replication + 0.02504 dTDP-L-rhamnose + 0.015828 dTTP + 0.0030965 FAD + 0.0030965 Fe2+ + 0.0030965 Fe3+ + 0.21909 L-glutamine + 0.21909 L-glutamate + 0.50987 Glycine + 0.0030965 Reduced glutathione + 0.13541 GTP + 35.5403 H2O + 0.079264 L-histidine + 0.2418 L-isoleucine + 0.0030965 potassium + 0.02504 KDO(2)-lipid IV(A) with laurate + 0.37539 L-leucine + 0.28544 L-lysine + 0.1278 L-methionine + 0.0030965 magnesium + 0.0030965 Mn2+ + 0.0030965 Menaquinone 8 + 0.0030965 NAD+ + 0.0030965 NADP+ + 0.010648 phosphatidylethanolamine (dioctadecanoyl, n-C18:0) + 0.010648 Phosphatidylethanolamine (14-methyl-hexadecanoyl, anteiso-C17) + 0.010648 Phosphatidylethanolamine (15-methyl-hexadecanoyl, iso-C17) + 0.010648 Phosphatidylglycerol (dioctadecanoyl, n-C18:0) + 0.010648 Phosphatidylglycerol (14-methyl-hexadecanoyl, anteiso-C17) + 0.010648 Phosphatidylglycerol (15-methyl-hexadecanoyl, iso-C17) + 0.15452 L-phenylalanine + 0.0030965 Protoheme + 0.18435 L-proline + Protein biosynthesis + 0.0030965 Putrescine + 0.0030965 Pyridoxal 5-phosphate + 0.0030965 Ubiquinone-8 + 0.0030965 Riboflavin + RNA transcription + 0.17946 L-serine + 0.0030965 Siroheme + 0.0030965 sulfate + 0.0030965 Spermidine + 0.0030965 5,6,7,8-Tetrahydrofolate + 0.0030965 Thiamine diphosphate + 0.21107 L-threonine + 0.047202 L-tryptophan + 0.12068 L-tyrosine + 0.025011 Undecaprenyl diphosphate + 0.090832 UTP + 0.35223 L-valine + 0.0030965 Zinc -> 0.025011 Peptidoglycan polymer (n-1 subunits) + 40 ADP + 0.0030965 apoprotein + Produced biomass + 0.0030965 Cobinamide + 0.0030965 5,6-Dimethylbenzimidazole + 40 H+ + 39.9969 phosphate + 0.4846 Diphosphate | cytosol | - | - | -
flavin reductase (NAD) | H+ + NADH + Riboflavin -> NAD+ + Reduced riboflavin | cytosol | 1.5.1.36, 1.5.1.41 | ECDEC7E_RS20175 | -
frdo | Reduced ferredoxin + NADP+ -> Oxidized ferredoxin + H+ + NADPH | cytosol | 1.18.1.2 | WP_000796320.1 or ECDEC7E_RS03865 or WP_001286998.1 | -
hydrogen:ferredoxin oxidoreductase | Reduced ferredoxin -> Oxidized ferredoxin + Hydrogen | cytosol | 1.12.7.2 | - | -
hydrogenase (ubiquinone-8: 2 protons), periplasmatic | Hydrogen [cytosol] + 2 H+ [cytosol] + Ubiquinone-8 [cytosol] -> 2 H+ [periplasm] + Ubiquinol-8 [cytosol] | several | - | - | -
Hydrogenase (menaquinone8: 2 protons), periplasmatic | Hydrogen [cytosol] + 2 H+ [cytosol] + Menaquinone 8 [cytosol] -> 2 H+ [periplasm] + Menaquinol 8 [cytosol] | several | - | - | -
Cytochrome oxidase, proton pump (Menaquinol), periplasmatic | 4 H+ [cytosol] + Menaquinol 8 [cytosol] + 0.5 O2 [cytosol] -> H2O [cytosol] + 4 H+ [periplasm] + Menaquinone 8 [cytosol] | several | - | - | -
NADH dehydrogenase (menaquinone-8 & 0 protons) | H+ + Menaquinone 8 + NADH -> Menaquinol 8 + NAD+ | cytosol | 1.6.5.3 | ECDEC7E_RS17465 or WP_000211045.1 | -
cytochrome oxidase bd (menaquinol-8: 2 protons), periplasmatic | 2 H+ [cytosol] + Menaquinol 8 [cytosol] + 0.5 O2 [cytosol] -> H2O [cytosol] + 2 H+ [periplasm] + Menaquinone 8 [cytosol] | several | - | - | -
Dimethyl sulfoxide reductase (Menaquinol 8) | Dimethyl sulfoxide + Menaquinol 8 -> Dimethyl sulfide + H2O + Menaquinone 8 | cytosol | 1.8.5.3 | ECDEC7E_RS18825 and ECDEC7E_RS18830 and ECDEC7E_RS18835 | -
Dimethyl sulfoxide reductase (Menaquinol), periplasmatic | Dimethyl sulfoxide [periplasm] + Menaquinol 8 [cytosol] -> Dimethyl sulfide [periplasm] + H2O [periplasm] + Menaquinone 8 [cytosol] | several | - | - | -
Ammonia-forming cytochrome c nitrite reductase, periplasmic (Menaquinol), periplasmatic | 2 H+ [periplasm] + 3 Menaquinol 8 [cytosol] + Nitrite [periplasm] -> 2 H2O [periplasm] + 3 Menaquinone 8 [cytosol] + Ammonium [periplasm] | several | - | - | -
Nitrate reductase (Menaquinol-8), periplasmatic | 2 H+ [cytosol] + Menaquinol 8 [cytosol] + Nitrate [cytosol] -> H2O [cytosol] + 2 H+ [periplasm] + Menaquinone 8 [cytosol] + Nitrite [cytosol] | several | - | - | -
Cytochrome c nitrite reductase | 6 Ferricytochrome c + 2 H2O + Ammonium <-> 6 Ferrocytochrome C + 8 H+ + Nitrite | cytosol | 1.7.2.2 | ECDEC7E_RS02195 | -
Respiratory nitrate reductase, periplasmic (Menaquinol), periplasmatic | Menaquinol 8 [cytosol] + Nitrate [periplasm] -> H2O [periplasm] + Menaquinone 8 [cytosol] + Nitrite [periplasm] | several | - | - | -
Ammonia-forming cytochrome c nitrite reductase, periplasmic (Ubiquinol), periplasmatic | 2 H+ [periplasm] + Nitrite [periplasm] + 3 Ubiquinol-8 [cytosol] -> 2 H2O [periplasm] + Ammonium [periplasm] + 3 Ubiquinone-8 [cytosol] | several | - | - | -
Trimethylamine N-oxide reductase (menaquinol 8) | H+ + Menaquinol 8 + Trimethylamine N-oxide -> H2O + Menaquinone 8 + trimethylamine | cytosol | 1.6.6.9 | ECDEC7E_RS18825 and ECDEC7E_RS18830 and ECDEC7E_RS18835 | -
Trimethylamine N-oxide reductase menaquinol 8 (extracellular) irreversible, periplasmatic | H+ [periplasm] + Menaquinol 8 [cytosol] + Trimethylamine N-oxide [periplasm] -> H2O [periplasm] + Menaquinone 8 [cytosol] + trimethylamine [periplasm] | several | - | - | -
Trimethylamine N-oxide reductase demethylmenaquinol 8 (extracellular), periplasmatic | 2-Demethylmenaquinol 8 [cytosol] + H+ [periplasm] + Trimethylamine N-oxide [periplasm] <-> 2-Demethylmenaquinone 8 [cytosol] + H2O [periplasm] + trimethylamine [periplasm] | several | - | - | -
Hydrogenase (Demethylmenaquinone-8: 2 protons) | 2-Demethylmenaquinone 8 + Hydrogen -> 2-Demethylmenaquinol 8 | cytosol | 1.12.99.6 | (ECDEC7E_RS18085 or ECDEC7E_RS07855) and (ECDEC7E_RS07840 or ECDEC7E_RS18090) | -
Dimethyl sulfoxide reductase (Demethylmenaquinol 8) | 2-Demethylmenaquinol 8 + Dimethyl sulfoxide -> 2-Demethylmenaquinone 8 + Dimethyl sulfide + H2O | cytosol | 1.8.5.3 | ECDEC7E_RS18825 and ECDEC7E_RS18835 and ECDEC7E_RS18830 | -
NADH dehydrogenase (demethylmenaquinone-8 & 0 protons) | 2-Demethylmenaquinone 8 + H+ + NADH -> 2-Demethylmenaquinol 8 + NAD+ | cytosol | 1.6.5.3 | ECDEC7E_RS17465 or WP_000211045.1 | -
Dimethyl sulfoxide reductase (2-demethylmenaquinone), periplasmatic | 2-Demethylmenaquinol 8 [cytosol] + Dimethyl sulfoxide [periplasm] -> 2-Demethylmenaquinone 8 [cytosol] + Dimethyl sulfide [periplasm] + H2O [periplasm] | several | - | - | -
Trimethylamine N-oxide reductase (demethylmenaquinol 8) | 2-Demethylmenaquinol 8 + H+ + Trimethylamine N-oxide -> 2-Demethylmenaquinone 8 + H2O + trimethylamine | cytosol | 1.6.6.9 | ECDEC7E_RS18835 and ECDEC7E_RS18830 and ECDEC7E_RS18825 | -
NADH dehydrogenase (ubiquinone-8 ) | H+ + NADH + Ubiquinone-8 -> NAD+ + Ubiquinol-8 | cytosol | 1.6.5.3 | WP_000211045.1 or ECDEC7E_RS17465 | -
NADH dehydrogenase (ubiquinone-8 & 3.5 protons), periplasmatic | 4.5 H+ [cytosol] + NADH [cytosol] + Ubiquinone-8 [cytosol] -> 3.5 H+ [periplasm] + NAD+ [cytosol] + Ubiquinol-8 [cytosol] | several | - | - | -
Nitrate reductase (Ubiquinol-8), periplasmatic | 2 H+ [cytosol] + Nitrate [cytosol] + Ubiquinol-8 [cytosol] -> H2O [cytosol] + 2 H+ [periplasm] + Nitrite [cytosol] + Ubiquinone-8 [cytosol] | several | - | - | -
Respiratory nitrate reductase, periplasmic (Ubiquinol), periplasmatic | Nitrate [periplasm] + Ubiquinol-8 [cytosol] -> H2O [periplasm] + Nitrite [periplasm] + Ubiquinone-8 [cytosol] | several | - | - | -
sn-glycerol 3-phosphate:quinone oxidoreductase | Glycerol 3-phosphate + Chinone <-> Dihydroxyacetone phosphate + Hydroquinone | cytosol | - | WP_000448153.1 | -